Glycerophospholipid metabolism in an organism or community that the file does not name
Subsystem of Automatically generated model for Zebrafish-Full-wt - Zebrafish-Full-wt (SimonLammmm/ad-pd-retinoid), a genome-scale metabolic model of an organism or community that the file does not name. It holds 43 reactions.
The model file names no subsystems; reactions are grouped by the subsystem or pathway that their identifiers have in BiGG, VMH, KEGG or MetaCyc, so a group may be only a fragment of its pathway.

- H2O [cytoplasm] + Phosphatidylcholine [Golgi apparatus lumen] -> Choline [cytoplasm] + Phosphatidate [Golgi apparatus lumen]. Phosphatidylcholine phosphatidohydrolase [Golgi membrane] (EC 3.1.4.4), no gene assigned.
- ATP + Choline -> ADP + Choline phosphate C5H13NO4P in the cytoplasm. ATP:choline phosphotransferase [cytosol] (EC 2.7.1.32), no gene assigned.
- CTP + Choline phosphate C5H13NO4P -> Diphosphate + CDPcholine C14H25N4O11P2 in the cytoplasm. CTP:choline-phosphate cytidylyltransferase [cytosol] (EC 2.7.7.15), no gene assigned.
- Diacylglycerol + CDPcholine C14H25N4O11P2 -> CMP + Phosphatidylcholine in the cytoplasm. CDP-choline:1,2-diacyl-sn-glycerol cholinephosphotransferase [endoplasmic reticulum membrane] (EC 2.7.8.2), no gene assigned.
- H2O + Phosphatidylcholine -> Choline + Phosphatidate in the cytoplasm. Phosphatidylcholine phosphatidohydrolase [cytosol] (EC 3.1.4.4), no gene assigned.
- CTP [cytoplasm] + Phosphatidate [cytoplasm] -> Diphosphate [cytoplasm] + CDP-1,2-diacylglycerol [membrane]. CTP:phosphatidate cytidyltransferase [endoplasmic reticulum membrane] (EC 2.7.7.41), no gene assigned.
- Myo-Inositol [cytoplasm] + CDP-1,2-diacylglycerol [membrane] -> CMP [cytoplasm] + 1-Phosphatidyl-D-myo-inositol [membrane]. CDP-diacylglycerol:myo-inositol 3-phosphatidyltransferase [Golgi membrane] (EC 2.7.8.11), no gene assigned.
- CDP-1,2-diacylglycerol [membrane] + Phosphatidylglycerol [cytoplasm] <-> CMP [cytoplasm] + Cardiolipin [membrane]. CDP-diacylglycerol:phosphatidylglycerol 3-phosphatidyltransferase [mitochondrial inner membrane], no gene assigned.
- 2 Phosphatidylglycerol [cytoplasm] <-> Glycerol [cytoplasm] + Cardiolipin [membrane]. [mitochondrial inner membrane], no gene assigned.
- H2O [cytoplasm] + Phosphatidylcholine [cytoplasm] -> Fatty acid [cytoplasm] + 2-Lysolecithin [membrane]. Phosphatidylcholine 2-acylhydrolase [cytosol] (EC 3.1.1.4), no gene assigned.
- Acyl-CoA [cytoplasm] + 2-Lysolecithin [membrane] -> CoA [cytoplasm] + Phosphatidylcholine [endoplasmic reticulum membrane]. Acyl-CoA:1-acyl-sn-glycero-3-phosphocholine O-acyltransferase [endoplasmic reticulum membrane] (EC 2.3.1.23), no gene assigned.
- H2O [cytoplasm] + 2-Lysolecithin [membrane] -> Fatty acid [cytoplasm] + Sn-Glycero-3-phosphocholine [cytoplasm]. 1-Acyl-sn-glycero-3-phosphocholine acylhydrolase [endoplasmic reticulum membrane] (EC 3.1.1.5), no gene assigned.
- H2O [cytoplasm] + 1-Acyl-sn-glycero-3-phosphoethanolamine [membrane] <-> Fatty acid [cytoplasm] + Sn-Glycero-3-phosphoethanolamine [cytoplasm]. 1-Acyl-sn-glycero-3-phosphoethanolamine aldehydohydrolase [endoplasmic reticulum membrane] (EC 3.1.1.5), no gene assigned.
- H2O [cytoplasm] + 1-Acyl-sn-glycero-3-phosphoethanolamine [membrane] <-> Fatty acid [cytoplasm] + Sn-Glycero-3-phosphoethanolamine [cytoplasm]. 1-Acyl-sn-glycero-3-phosphoethanolamine aldehydohydrolase [plasma membrane] (EC 3.1.1.5), no gene assigned.
- H2O + 2-Acyl-sn-glycero-3-phosphoethanolamine <-> Fatty acid + Sn-Glycero-3-phosphoethanolamine in the cytoplasm. L-2-Lysophosphatidylethanolamine aldehydohydrolase [endoplasmic reticulum membrane] (EC 3.1.1.5), no gene assigned.
- H2O + 2-Acyl-sn-glycero-3-phosphoethanolamine <-> Fatty acid + Sn-Glycero-3-phosphoethanolamine in the cytoplasm. L-2-Lysophosphatidylethanolamine aldehydohydrolase [plasma membrane] (EC 3.1.1.5), no gene assigned.
- H2O + Sn-Glycero-3-phosphocholine -> H+ + Glycerol 3-phosphate + Choline in the cytoplasm. Glycerophosphodiester phosphodiesterase  [cytosol] (EC 3.1.4.46), no gene assigned.
- NAD+ + Glycerol 3-phosphate <-> NADH + H+ + Dihydroxyacetone phosphate in the cytoplasm. sn-Glycerol-3-phosphate:NAD+ 2-oxidoreductase [cytosol] (EC 1.1.1.8), no gene assigned.
- H2O [cytoplasm] + 2-Lysolecithin [membrane] -> Fatty acid [cytoplasm] + Sn-Glycero-3-phosphocholine [cytoplasm]. 1-Acyl-sn-glycero-3-phosphocholine acylhydrolase [plasma membrane] (EC 3.1.1.5), no gene assigned.
- H2O [cytoplasm] + Phosphatidylcholine [cytoplasm] -> Fatty acid [cytoplasm] + 2-Lysolecithin [membrane]. Phosphatidylcholine 2-acylhydrolase [endoplasmic reticulum membrane] (EC 3.1.1.4), no gene assigned.
- L-Serine [cytoplasm] + Phosphatidylcholine [cytoplasm] -> Choline [cytoplasm] + Phosphatidylserine [membrane]. phosphatidylserine synthase 1 [plasma membrane], no gene assigned.
- H2O + Choline phosphate C5H13NO4P -> Phosphate + Choline in the cytoplasm. Phosphocholine phosphohydrolase [cytosol] (EC 3.1.3.75), no gene assigned.
- H2O [extracellular space] + Phosphatidylcholine [extracellular space] -> 2-Lysolecithin [membrane] + R total [extracellular space]. Phosphatidylcholine 2-acylhydrolase [extracellular] (EC 3.1.1.4), no gene assigned.
- H2O [cytoplasm] + Phosphatidylethanolamine [Golgi apparatus lumen] -> Ethanolamine [cytoplasm] + Phosphatidate [Golgi apparatus lumen]. Phosphatidylethanolamine phosphatidohydrolase [Golgi membrane] (EC 3.1.4.4), no gene assigned.
- ATP + Ethanolamine -> ADP + Ethanolamine phosphate C2H7NO4P in the cytoplasm. ATP:ethanolamine O-phosphotransferase [cytosol] (EC 2.7.1.82), no gene assigned.
- CTP + Ethanolamine phosphate C2H7NO4P -> Diphosphate + CDPethanolamine C11H19N4O11P2 in the cytoplasm. CTP:ethanolamine-phosphate cytidylyltransferase [cytosol] (EC 2.7.7.14), no gene assigned.
- Diacylglycerol [cytoplasm] + CDPethanolamine C11H19N4O11P2 [cytoplasm] -> CMP [cytoplasm] + Phosphatidylethanolamine [endoplasmic reticulum membrane]. CDPethanolamine:1,2-diacylglycerol ethanolaminephosphotransferase [endoplasmic reticulum membrane] (EC 2.7.8.1), no gene assigned.
- H2O [cytoplasm] + Phosphatidylethanolamine [endoplasmic reticulum membrane] -> Fatty acid [cytoplasm] + 1-Acyl-sn-glycero-3-phosphoethanolamine [membrane]. Phosphatidylethanolamine 2-acylhydrolase [endoplasmic reticulum membrane] (EC 3.1.1.4), no gene assigned.
- Acyl-CoA [cytoplasm] + 1-Acyl-sn-glycero-3-phosphoethanolamine [membrane] -> CoA [cytoplasm] + Phosphatidylethanolamine [endoplasmic reticulum membrane]. Acyl-CoA:1-acyl-sn-glycero-3-phosphoethanolamine O-acyltransferase [endoplasmic reticulum membrane] (EC 2.3.1.23, 2.3.1.51), no gene assigned.
- Diacylglycerol + CDPethanolamine C11H19N4O11P2 -> CMP + Phosphatidylethanolamine in the cytoplasm. CDPethanolamine:1,2-diacylglycerol ethanolaminephosphotransferase [plasma membrane] (EC 2.7.8.1), no gene assigned.
- H2O + Phosphatidylethanolamine -> Ethanolamine + Phosphatidate in the cytoplasm. Phosphatidylethanolamine phosphatidohydrolase [cytosol] (EC 3.1.4.4), no gene assigned.
- H2O [cytoplasm] + Phosphatidylethanolamine [cytoplasm] -> Fatty acid [cytoplasm] + 1-Acyl-sn-glycero-3-phosphoethanolamine [membrane]. Phosphatidylethanolamine 2-acylhydrolase [cytosol] (EC 3.1.1.4), no gene assigned.
- L-Serine [cytoplasm] + Phosphatidylethanolamine [cytoplasm] -> Ethanolamine [cytoplasm] + Phosphatidylserine [membrane]. phosphatidyl serine synthase family protein [plasma membrane], no gene assigned.
- H2O + Ethanolamine phosphate C2H7NO4P -> Phosphate + Ethanolamine in the cytoplasm. Phosphoethanolamine phosphohydrolase [cytosol] (EC 3.1.3.75), no gene assigned.
- H2O [extracellular space] + Phosphatidylethanolamine [extracellular space] -> 1-Acyl-sn-glycero-3-phosphoethanolamine [membrane] + R total [extracellular space]. Phosphatidylethanolamine 2-acylhydrolase [extracellular] (EC 3.1.1.4), no gene assigned.
- Phosphatidylserine [mitochondrial inner membrane] -> CO2 [mitochondrial matrix] + Phosphatidylethanolamine [mitochondrial matrix]. Phosphatidyl-L-serine carboxy-lyase [mitochondrial inner membrane] (EC 4.1.1.65), no gene assigned.
- S-Adenosyl-L-methionine + Phosphatidylethanolamine <-> S-Adenosyl-L-homocysteine + Phosphatidylcholine in the mitochondrial matrix. S-Adenosyl-L-methionine:phosphatidylethanolamine N-methyltransferase [mitochondrial inner membrane] (EC 2.1.1.17), no gene assigned.
- H2O + Phosphatidylcholine -> Choline + Phosphatidate in the mitochondrial matrix. Phosphatidylcholine phosphatidohydrolase [plasma membrane] (EC 3.1.4.4), no gene assigned.
- CTP [mitochondrial matrix] + Phosphatidate [mitochondrial matrix] -> Diphosphate [mitochondrial matrix] + CDP-1,2-diacylglycerol [membrane]. CTP:phosphatidate cytidyltransferase [mitochondrial inner membrane] (EC 2.7.7.41), no gene assigned.
- H2O [cytoplasm] + 1-Lysophosphatidylcholine [membrane] -> Fatty acid [cytoplasm] + Sn-Glycero-3-phosphocholine [cytoplasm]. 2-Acyl-sn-glycero-3-phosphocholine acylhydrolase [endoplasmic reticulum membrane] (EC 3.1.1.5), no gene assigned.
- H2O [cytoplasm] + 1-Lysophosphatidylcholine [membrane] -> Fatty acid [cytoplasm] + Sn-Glycero-3-phosphocholine [cytoplasm]. 2-Acyl-sn-glycero-3-phosphocholine acylhydrolase [plasma membrane] (EC 3.1.1.5), no gene assigned.
- H2O [cytoplasm] + 1-alkyl 2-acteylglycerol 3-phosphocholine, Platelet-activating factor [cytoplasm] -> Acetate [cytoplasm] + 1-Alkyl-sn-glycero-3-phosphocholine [membrane]. 1-Alkyl-2-acetyl-sn-glycero-3-phosphocholine acetohydrolase [cytosol] (EC 3.1.1.47), no gene assigned.
- Acetyl-CoA [cytoplasm] + 1-Alkyl-sn-glycero-3-phosphocholine [membrane] -> CoA [cytoplasm] + 1-alkyl 2-acteylglycerol 3-phosphocholine, Platelet-activating factor [membrane]. Acetyl-CoA:1-alkyl-sn-glycero-3-phosphocholine 2-O-acetyltransferase [endoplasmic reticulum membrane] (EC 2.3.1.23, 2.3.1.67), no gene assigned.